AGORA2 Escherichia coli DEC4B: Nitrogen metabolism
Organism: Escherichia coli DEC4B
7 reactions and 6 genes.

1. carbamate hydro-lyase, EC 4.2.1.104
   Cyanate + Water -> Carbamate  (cytosol)
   Genes: WP_000616247.1 or BC31_RS24805

2. carbamate hydro-lyase, EC 4.2.1.104
   Carbamate + 2 proton <-> Carbon dioxide + Ammonium  (cytosol)
   Genes: BC31_RS24805 or WP_000616247.1

3. Cyanate C-N-lyase
   Cyanate + proton + Bicarbonate <-> Carbamate + Carbon dioxide  (cytosol)
   Genes: WP_000616247.1 or BC31_RS24805

4. NADH:hydroxylamine oxidoreductase
   Water + Nicotinamide adenine dinucleotide + Ammonium <-> 2 proton + Hydroxylamine + Nicotinamide adenine dinucleotide - reduced  (cytosol)
   Genes: BC31_RS22040 or WP_000458817.1

5. nitric oxide dioxygenase, EC 1.14.12.17
   Nicotinamide adenine dinucleotide - reduced + 2 Nitric oxide + 2 O2 -> proton + Nicotinamide adenine dinucleotide + 2 Nitrate  (cytosol)
   Genes: 868150.3.3403_88.peg

6. nitric oxide dioxygenase, EC 1.14.12.17
   Nicotinamide adenine dinucleotide phosphate - reduced + 2 Nitric oxide + 2 O2 -> proton + Nicotinamide adenine dinucleotide phosphate + 2 Nitrate  (cytosol)
   Genes: 868150.3.3403_88.peg

7. Ureidoglycolate hydrolase, EC 3.5.3.19
   Water + 2 proton + (-)-Ureidoglycolate -> Carbon dioxide + glyoxylate + 2 Ammonium  (cytosol)
   Genes: BC31_RS23975

Genes: WP_000616247.1, BC31_RS24805, BC31_RS22040, WP_000458817.1, 868150.3.3403_88.peg, BC31_RS23975